EMBL GEMs Actinomyces meyeri W712: Lipids
Organism: Actinomyces meyeri W712
4 reactions.
The model file names no subsystems; reactions are grouped by the subsystem or pathway that their identifiers have in BiGG, VMH, KEGG or MetaCyc, so a group may be only a fragment of its pathway.

reaction | equation | compartment | EC | gene rule | PMID
Acetyl CoA C acyltransferase  decanoyl CoA | Acetyl-CoA + Decanoyl CoA <=> 3-Oxododecanoyl-CoA + Coenzyme A | cytosol | 2.3.1.16 | - | -
Acetyl CoA C acyltransferase  dodecanoyl CoA | Acetyl-CoA + Dodecanoyl CoA n C120CoA <=> 3-Oxotetradecanoyl-CoA + Coenzyme A | cytosol | - | - | -
Acyl CoA dehydrogenase  decanoyl CoA | Nicotinamide adenine dinucleotide + Decanoyl CoA <=> Trans-Dec-2-enoyl-CoA + H+ + Nicotinamide adenine dinucleotide - reduced | cytosol | 1.1.1, 1.3.99.3 | - | -
Acyl CoA dehydrogenase  dodecanoyl CoA | Nicotinamide adenine dinucleotide + Dodecanoyl CoA n C120CoA <=> H+ + Nicotinamide adenine dinucleotide - reduced + Trans Dodec 2 enoyl CoA | cytosol | - | - | -